One subsystem of SRR9220153.asm1 (Gibbons-Lab/2021_microbiome_course_data), a genome-scale metabolic model of an organism or community that the file does not name: 3 reactions and 4 genes.
The model file names no subsystems; reactions are grouped by the subsystem or pathway that their identifiers have in BiGG, VMH, KEGG or MetaCyc, so a group may be only a fragment of its pathway.

1. Phosphoribosylamine---glycine ligase, EC 6.3.4.13
   ATP + Glycine + 5-Phospho-beta-D-ribosylamine <-> ADP + N1-(5-Phospho-D-ribosyl)glycinamide + H+ + Phosphate  (cytosol)
   Genes: k141_174_27
   KEGG R04144; MetaNetX MNXR103139

2. Phosphoribosylformylglycinamidine cyclo-ligase, EC 6.3.3.1
   ATP + 2-(Formamido)-N1-(5-phospho-D-ribosyl)acetamidine -> ADP + 5-amino-1-(5-phospho-D-ribosyl)imidazole + Phosphate + H+  (cytosol)
   Genes: k141_146_42
   Rhea 23032, 23033; MetaNetX MNXR138720

3. Phosphoribosylaminoimidazole carboxylase  ATP dependent
   5-amino-1-(5-phospho-D-ribosyl)imidazole + ATP + CO2 + H2O -> 5-amino-1-(5-phospho-D-ribosyl)imidazole-4-carboxylate + ADP + 2 H+ + Phosphate  (cytosol)
   Genes: k141_67_10 and k141_67_11
   MetaNetX MNXR95643

Genes: k141_67_10, k141_67_11, k141_174_27, k141_146_42

Subsystem: Purine metabolism (De novo)